m9-EX_glc__D_e10.0-deletion_crpContext_Model (extrevaro/e-merlin): Transport, Outer Membrane Porin (part 2 of 2)
Organism: Escherichia coli str. K-12 substr. MG1655
270 reactions and 7 genes.
The model file names no subsystems; reactions are grouped by the subsystem or pathway that their identifiers have in BiGG, VMH, KEGG or MetaCyc, so a group may be only a fragment of its pathway.

134. Glycerol-3-phosphate transport via diffusion (extracellular to periplasm)
   Glycerol 3-phosphate [extracellular space] <-> Glycerol 3-phosphate [periplasm]
   Genes: phoE or ompF or ompN or ompC

135. D-glycerate transport via diffusion (extracellular to periplasm)
   (R)-Glycerate [extracellular space] <-> (R)-Glycerate [periplasm]
   Genes: phoE or ompF or ompN or ompC

136. GTP transport via diffusion (extracellular to periplasm)
   GTP C10H12N5O14P3 [extracellular space] <-> GTP C10H12N5O14P3 [periplasm]
   Genes: phoE or ompF or ompN or ompC

137. Hydrogen peroxide transport via diffusion (external)
   Hydrogen peroxide [extracellular space] <-> Hydrogen peroxide [periplasm]
   Genes: phoE or ompF or ompN or ompC

138. H2O transport via diffusion (extracellular to periplasm)
   H2O [extracellular space] <-> H2O [periplasm]
   Genes: phoE or ompF or ompA or ompG or ompN or ompC or ompL (can also be spontaneous)

139. Glycolate transport via diffusion (extracellular to periplasm)
   Glycolate C2H3O3 [extracellular space] <-> Glycolate C2H3O3 [periplasm]
   Genes: phoE or ompF or ompN or ompC

140. Glycerol transport via diffusion (extracellular to periplasm)
   Glycerol [extracellular space] <-> Glycerol [periplasm]
   Genes: phoE or ompF or ompN or ompC

141. H2s transport via diffusion (extracellular to periplasm)
   Hydrogen sulfide [extracellular space] <-> Hydrogen sulfide [periplasm]
   Genes: phoE or ompF or ompN or ompC

142. Hydrogen transport via diffusion (extracellular to periplasm)
   Hydrogen [extracellular space] <-> Hydrogen [periplasm]
   Genes: phoE or ompF or ompN or ompC

143. 3-hydroxycinnamic acid transport via diffusion (extracellular to periplasm)
   3-hydroxycinnamic acid [extracellular space] <-> 3-hydroxycinnamic acid [periplasm]
   Genes: phoE or ompF or ompN or ompC

144. Glycine transport via diffusion (extracellular to periplasm)
   Glycine [extracellular space] <-> Glycine [periplasm]
   Genes: phoE or ompF or ompN or ompC

145. GMP transport via diffusion (extracellular to periplasm)
   GMP C10H12N5O8P [extracellular space] <-> GMP C10H12N5O8P [periplasm]
   Genes: phoE or ompF or ompN or ompC

146. Mercury (Hg+2) transport via diffusion (extracellular to periplasm)
   Mercury charged 2 Hg [extracellular space] <-> Mercury charged 2 Hg [periplasm]
   Genes: phoE or ompF or ompN or ompC

147. L-histidine transport via diffusion (extracellular to periplasm)
   L-Histidine [extracellular space] <-> L-Histidine [periplasm]
   Genes: phoE or ompF or ompN or ompC

148. L-homoserine transport via diffusion (extracellular to periplasm)
   L-Homoserine [extracellular space] <-> L-Homoserine [periplasm]
   Genes: phoE or ompF or ompN or ompC

149. Guanosine transport via diffusion (extracellular to periplasm)
   Guanosine [extracellular space] <-> Guanosine [periplasm]
   Genes: phoE or ompF or ompN or ompC

150. Glutathione (ox) transport via diffusion (extracellular to periplasm)
   Oxidized glutathione [extracellular space] <-> Oxidized glutathione [periplasm]
   Genes: phoE or ompF or ompN or ompC

151. 3-(3-hydroxyphenyl)propionate transport via diffusion (extracellular to periplasm)
   3-(3-hydroxy-phenyl)propionate [extracellular space] <-> 3-(3-hydroxy-phenyl)propionate [periplasm]
   Genes: phoE or ompF or ompN or ompC

152. Glutathione transport via diffusion (extracellular to periplasm)
   Reduced glutathione [extracellular space] <-> Reduced glutathione [periplasm]
   Genes: phoE or ompF or ompN or ompC

153. Hexanoate transport via diffusion (extracellular to periplasm)
   Hexanoate (n-C6:0) [extracellular space] <-> Hexanoate (n-C6:0) [periplasm]
   Genes: phoE or ompF or ompN or ompC

154. Isethionate transport via diffusion (extracellular to periplasm)
   Isethionic acid [extracellular space] <-> Isethionic acid [periplasm]
   Genes: phoE or ompF or ompN or ompC

155. Hypoxanthine transport via diffusion (extracellular to periplasm)
   Hypoxanthine [extracellular space] <-> Hypoxanthine [periplasm]
   Genes: phoE or ompF or ompN or ompC

156. Proton transport via diffusion (extracellular to periplasm)
   H+ [extracellular space] <-> H+ [periplasm]
   Genes: phoE or ompF or ompN or ompC

157. Potassium transport via diffusion (extracellular to periplasm)
   Potassium [extracellular space] <-> Potassium [periplasm]
   Genes: phoE or ompF or ompN or ompC

158. L-lactate transport via diffusion (extracellular to periplasm)
   L-Lactate [extracellular space] <-> L-Lactate [periplasm]
   Genes: phoE or ompF or ompN or ompC

159. L-alanyl-D-glutamate transport via diffusion (extracellular to periplasm)
   L-alanine-D-glutamate [extracellular space] <-> L-alanine-D-glutamate [periplasm]
   Genes: phoE or ompF or ompN or ompC

160. L-idonate transport via diffusion (extracellular to periplasm)
   L-Idonate [extracellular space] <-> L-Idonate [periplasm]
   Genes: phoE or ompF or ompN or ompC

161. Lipoate transport via diffusion (extracellular to periplasm)
   Lipoate [extracellular space] <-> Lipoate [periplasm]
   Genes: phoE or ompF or ompN or ompC

162. L-alanyl-L-glutamate transport via diffusion (extracellular to periplasm)
   L-alanine-L-glutamate [extracellular space] <-> L-alanine-L-glutamate [periplasm]
   Genes: phoE or ompF or ompN or ompC

163. L-isoleucine transport via diffusion (extracellular to periplasm)
   L-Isoleucine [extracellular space] <-> L-Isoleucine [periplasm]
   Genes: phoE or ompF or ompN or ompC

164. IMP transport via diffusion (extracellular to periplasm)
   IMP C10H11N4O8P [extracellular space] <-> IMP C10H11N4O8P [periplasm]
   Genes: phoE or ompF or ompN or ompC

165. Indole transport via diffusion (extracellular to periplasm)
   Indole [extracellular space] <-> Indole [periplasm]
   Genes: phoE or ompF or ompN or ompC

166. Inositol transport via diffusion (extracellular to periplasm)
   Myo-Inositol [extracellular space] <-> Myo-Inositol [periplasm]
   Genes: phoE or ompF or ompN or ompC

167. Lactose transport via diffusion (extracellular to periplasm)
   Lactose C12H22O11 [extracellular space] <-> Lactose C12H22O11 [periplasm]
   Genes: phoE or ompF or ompN or ompC

168. L-leucine transport via diffusion (extracellular to periplasm)
   L-Leucine [extracellular space] <-> L-Leucine [periplasm]
   Genes: phoE or ompF or ompN or ompC

169. L-lysine transport via diffusion (extracellular to periplasm)
   L-Lysine [extracellular space] <-> L-Lysine [periplasm]
   Genes: phoE or ompF or ompN or ompC

170. L-Lyxose transport via diffusion (extracellular to periplasm)
   L-Lyxose [extracellular space] <-> L-Lyxose [periplasm]
   Genes: phoE or ompF or ompN or ompC

171. D-Malate transport via diffusion (extracellular to periplasm)
   D-Malate [extracellular space] <-> D-Malate [periplasm]
   Genes: phoE or ompF or ompN or ompC

172. Melibiose transport via diffusion (extracellular to periplasm)
   Melibiose C12H22O11 [extracellular space] <-> Melibiose C12H22O11 [periplasm]
   Genes: phoE or ompF or ompN or ompC

173. Methanol transport via diffusion (extracellular to periplasm)
   Methanol [extracellular space] <-> Methanol [periplasm]
   Genes: phoE or ompF or ompN or ompC

174. D-methionine transport via diffusion (extracellular to periplasm)
   D-Methionine [extracellular space] <-> D-Methionine [periplasm]
   Genes: phoE or ompF or ompN or ompC

175. L-methionine S-oxide diffusion (extracellular)
   L-Methionine Sulfoxide [extracellular space] <-> L-Methionine Sulfoxide [periplasm]
   Genes: phoE or ompF or ompN or ompC

176. Malate transport via diffusion (extracellular to periplasm)
   L-Malate [extracellular space] <-> L-Malate [periplasm]
   Genes: phoE or ompF or ompN or ompC

177. L-methionine R-oxide diffusion (extracellular)
   L-methionine-R-sulfoxide [extracellular space] <-> L-methionine-R-sulfoxide [periplasm]
   Genes: phoE or ompF or ompN or ompC

178. Mannose 6-phosphate transport via diffusion (extracellular to periplasm)
   D-Mannose 6-phosphate [extracellular space] <-> D-Mannose 6-phosphate [periplasm]
   Genes: phoE or ompF or ompN or ompC

179. 2-O-alpha-mannosyl-D-glycerate transport via diffusion (extracellular to periplasm)
   2(alpha-D-Mannosyl)-D-glycerate [extracellular space] <-> 2(alpha-D-Mannosyl)-D-glycerate [periplasm]
   Genes: phoE or ompF or ompN or ompC

180. L-methionine transport via diffusion (extracellular to periplasm)
   L-Methionine [extracellular space] <-> L-Methionine [periplasm]
   Genes: phoE or ompF or ompN or ompC

181. D-mannose transport via diffusion (extracellular to periplasm)
   D-Mannose [extracellular space] <-> D-Mannose [periplasm]
   Genes: phoE or ompF or ompN or ompC

182. Magnesium (Mg+2) transport via diffusion (extracellular to periplasm)
   Magnesium [extracellular space] <-> Magnesium [periplasm]
   Genes: phoE or ompF or ompN or ompC

183. Minocycline transport via diffusion (extracellular to periplasm)
   Minocycline [extracellular space] <-> Minocycline [periplasm]
   Genes: phoE or ompF or ompN or ompC

184. S-methyl-L-methionine transport via diffusion (extracellular to periplasm)
   S-Methyl-L-methionine [extracellular space] <-> S-Methyl-L-methionine [periplasm]
   Genes: phoE or ompF or ompN or ompC

185. Molybdate transport via diffusion (extracellular to periplasm)
   Molybdate [extracellular space] <-> Molybdate [periplasm]
   Genes: phoE or ompF or ompN or ompC

186. Mannitol transport via diffusion (extracellular to periplasm)
   D-Mannitol [extracellular space] <-> D-Mannitol [periplasm]
   Genes: phoE or ompF or ompN or ompC

187. Manganese (Mn+2) transport via diffusion (extracellular to periplasm)
   Manganese [extracellular space] <-> Manganese [periplasm]
   Genes: phoE or ompF or ompN or ompC

188. Ammonia transport via diffusion (extracellular to periplasm)
   Ammonium [extracellular space] <-> Ammonium [periplasm]
   Genes: phoE or ompF or ompN or ompC

189. Methanesulfonate transport via diffusion (extracellular to periplasm)
   Methanesulfonate [extracellular space] <-> Methanesulfonate [periplasm]
   Genes: phoE or ompF or ompN or ompC

190. Nitrious oxide transport via diffusion (extracellular to periplasm)
   Nitrous oxide [extracellular space] <-> Nitrous oxide [periplasm]
   Genes: phoE or ompF or ompN or ompC

191. Nickel transport via diffusion (extracellular to periplasm)
   Nickel [extracellular space] <-> Nickel [periplasm]
   Genes: phoE or ompF or ompN or ompC

192. Nicotinic acid transport via diffusion (extracellular to periplasm)
   Nicotinate [extracellular space] <-> Nicotinate [periplasm]
   Genes: phoE or ompF or ompN or ompC

193. NMN transport via diffusion (extracellular to periplasm)
   NMN C11H14N2O8P [extracellular space] <-> NMN C11H14N2O8P [periplasm]
   Genes: phoE or ompF or ompN or ompC

194. Nitrite transport via diffusion (extracellular to periplasm)
   Nitrite [extracellular space] <-> Nitrite [periplasm]
   Genes: phoE or ompF or ompN or ompC

195. Nitrate transport via diffusion (extracellular to periplasm)
   Nitrate [extracellular space] <-> Nitrate [periplasm]
   Genes: phoE or ompF or ompN or ompC

196. Sodium transport via diffusion (extracellular to periplasm)
   Sodium [extracellular space] <-> Sodium [periplasm]
   Genes: phoE or ompF or ompN or ompC

197. Nitric oxide transport via diffusion (extracellular to periplasm)
   Nitric oxide [extracellular space] <-> Nitric oxide [periplasm]
   Genes: phoE or ompF or ompN or ompC

198. Ornithine transport via diffusion (extracellular to periplasm)
   Ornithine [extracellular space] <-> Ornithine [periplasm]
   Genes: phoE or ompF or ompN or ompC

199. Orotate transport via diffusion (extracellular to periplasm)
   Orotate C5H3N2O4 [extracellular space] <-> Orotate C5H3N2O4 [periplasm]
   Genes: phoE or ompF or ompN or ompC

200. Phenethylacetaldehyde transport via diffusion (extracellular to periplasm)
   Phenylacetaldehyde [extracellular space] <-> Phenylacetaldehyde [periplasm]
   Genes: phoE or ompF or ompN or ompC

201. Superoxide anion transport via diffusion (extracellular to periplasm)
   Superoxide anion [extracellular space] <-> Superoxide anion [periplasm]
   Genes: phoE or ompF or ompN or ompC

202. Oxygen transport via diffusion (extracellular to periplasm)
   O2 [extracellular space] <-> O2 [periplasm]
   Genes: phoE or ompF or ompN or ompC

203. Octanoate transport via diffusion (extracellular to periplasm)
   Octanoate (n-C8:0) [extracellular space] <-> Octanoate (n-C8:0) [periplasm]
   Genes: phoE or ompF or ompN or ompC

204. Phenethylamine transport via diffusion (extracellular to periplasm)
   Phenethylamine [extracellular space] <-> Phenethylamine [periplasm]
   Genes: phoE or ompF or ompN or ompC

205. L-phenylalanine transport via diffusion (extracellular to periplasm)
   L-Phenylalanine [extracellular space] <-> L-Phenylalanine [periplasm]
   Genes: phoE or ompF or ompN or ompC

206. Phosphate transport via diffusion (extracellular to periplasm)
   Phosphate [extracellular space] <-> Phosphate [periplasm]
   Genes: phoE or ompF or ompN or ompC

207. Pantothenate transport via diffusion (extracellular to periplasm)
   (R)-Pantothenate [extracellular space] <-> (R)-Pantothenate [periplasm]
   Genes: phoE or ompF or ompN or ompC

208. Propanal transport via diffusion (extracellular to periplasm)
   Propanal [extracellular space] <-> Propanal [periplasm]
   Genes: phoE or ompF or ompN or ompC

209. Propionate transport via diffusion
   Propionate (n-C3:0) [extracellular space] <-> Propionate (n-C3:0) [periplasm]
   Genes: phoE or ompF or ompN or ompC

210. Pyridoxal transport via diffusion (extracellular)
   Pyridoxal [extracellular space] <-> Pyridoxal [periplasm]
   Genes: phoE or ompF or ompN or ompC

211. 3-phenylpropionate transport via diffusion (extracellular to periplasm)
   Phenylpropanoate [extracellular space] <-> Phenylpropanoate [periplasm]
   Genes: phoE or ompF or ompN or ompC

212. Phosphonate transport via diffusion (extracellular to periplasm)
   Phosphonate [extracellular space] <-> Phosphonate [periplasm]
   Genes: phoE or ompF or ompN or ompC

213. L-Prolinylglycine transport via diffusion (extracellular to periplasm)
   L-Prolinylglycine [extracellular space] <-> L-Prolinylglycine [periplasm]
   Genes: phoE or ompF or ompN or ompC

214. L-proline transport via diffusion (extracellular to periplasm)
   L-Proline [extracellular space] <-> L-Proline [periplasm]
   Genes: phoE or ompF or ompN or ompC

215. Psicoselysine transporter via diffusion (extracellular)
   Psicoselysine [extracellular space] <-> Psicoselysine [periplasm]
   Genes: phoE or ompF or ompN or ompC

216. D-sorbitol transport via diffusion (extracellular to periplasm)
   D-Sorbitol [extracellular space] <-> D-Sorbitol [periplasm]
   Genes: phoE or ompF or ompN or ompC

217. Phospho-L-serine transport via diffusion (extracellular to periplasm)
   O-Phospho-L-serine [extracellular space] <-> O-Phospho-L-serine [periplasm]
   Genes: phoE or ompF or ompN or ompC

218. Selenate transport via diffusion (extracellular to periplasm)
   Selenate [extracellular space] <-> Selenate [periplasm]
   Genes: phoE or ompF or ompN or ompC

219. Pyruvate transport via diffusion (extracellular to periplasm)
   Pyruvate [extracellular space] <-> Pyruvate [periplasm]
   Genes: phoE or ompF or ompN or ompC

220. L-serine transport via diffusion (extracellular to periplasm)
   L-Serine [extracellular space] <-> L-Serine [periplasm]
   Genes: phoE or ompF or ompN or ompC

221. Putrescine transport via diffusion (extracellular to periplasm)
   Putrescine [extracellular space] <-> Putrescine [periplasm]
   Genes: phoE or ompF or ompN or ompC

222. Quinate transport via diffusion (extracellular to periplasm)
   Quinate [extracellular space] <-> Quinate [periplasm]
   Genes: phoE or ompF or ompN or ompC

223. Shikimate transport via diffusion (extracellular to periplasm)
   Shikimate [extracellular space] <-> Shikimate [periplasm]
   Genes: phoE or ompF or ompN or ompC

224. Selenite transport via diffusion (extracellular to periplasm)
   Selenite [extracellular space] <-> Selenite [periplasm]
   Genes: phoE or ompF or ompN or ompC

225. SO2 transport via diffusion (extracellular to periplasm)
   Sulfur dioxide [extracellular space] <-> Sulfur dioxide [periplasm]
   Genes: phoE or ompF or ompN or ompC

226. Sulfite transport via diffusion (extracellular to periplasm)
   Sulfite [extracellular space] <-> Sulfite [periplasm]
   Genes: phoE or ompF or ompN or ompC

227. Sulfate transport via diffusion (extracellular to periplasm)
   Sulfate [extracellular space] <-> Sulfate [periplasm]
   Genes: phoE or ompF or ompN or ompC

228. Pyridoxamine transport via diffusion (extracellular)
   Pyridoxamine [extracellular space] <-> Pyridoxamine [periplasm]
   Genes: phoE or ompF or ompN or ompC

229. Pyridoxine transport via diffusion (extracellular)
   Pyridoxine [extracellular space] <-> Pyridoxine [periplasm]
   Genes: phoE or ompF or ompN or ompC

230. Spermidine transport via diffusion (extracellular to periplasm)
   Spermidine [extracellular space] <-> Spermidine [periplasm]
   Genes: phoE or ompF or ompN or ompC

231. Thiamine transport via diffusion (extracellular to periplasm)
   Thiamin [extracellular space] <-> Thiamin [periplasm]
   Genes: phoE or ompF or ompN or ompC

232. Phospho-L-threonine transport via diffusion (extracellular to periplasm)
   L-Threonine O-3-phosphate [extracellular space] <-> L-Threonine O-3-phosphate [periplasm]
   Genes: phoE or ompF or ompN or ompC

233. Succinate transport via diffusion (extracellular to periplasm)
   Succinate [extracellular space] <-> Succinate [periplasm]
   Genes: phoE or ompF or ompN or ompC

234. L-threonine transport via diffusion (extracellular to periplasm)
   L-Threonine [extracellular space] <-> L-Threonine [periplasm]
   Genes: phoE or ompF or ompN or ompC

235. Sucrose transport transport via diffusion (extracellular to periplasm)
   Sucrose C12H22O11 [extracellular space] <-> Sucrose C12H22O11 [periplasm]
   Genes: phoE or ompF or ompN or ompC

236. Thymine transport via diffusion (extracellular to periplasm)
   Thymine C5H6N2O2 [extracellular space] <-> Thymine C5H6N2O2 [periplasm]
   Genes: phoE or ompF or ompN or ompC

237. Ribose 5-phosphate transport via diffusion (extracellular to periplasm)
   Alpha-D-Ribose 5-phosphate [extracellular space] <-> Alpha-D-Ribose 5-phosphate [periplasm]
   Genes: phoE or ompF or ompN or ompC

238. Trimethylamine N-oxide transport via diffusion (extracellular to periplasm)
   Trimethylamine N-oxide [extracellular space] <-> Trimethylamine N-oxide [periplasm]
   Genes: phoE or ompF or ompN or ompC

239. Sulfoaceate transport via diffusion (extracellular to periplasm)
   Sulfoacetate [extracellular space] <-> Sulfoacetate [periplasm]
   Genes: phoE or ompF or ompN or ompC

240. D-tartrate transport via diffusion (extracellular to periplasm)
   D-tartrate [extracellular space] <-> D-tartrate [periplasm]
   Genes: phoE or ompF or ompN or ompC

241. Trimethylamine transport via diffusion (extracellular to periplasm)
   Trimethylamine [extracellular space] <-> Trimethylamine [periplasm]
   Genes: phoE or ompF or ompN or ompC

242. Tartrate transport via diffusion (extracellular to periplasm)
   L-tartrate [extracellular space] <-> L-tartrate [periplasm]
   Genes: phoE or ompF or ompN or ompC

243. Taurine transport via diffusion (extracellular to periplasm)
   Taurine C2H7NO3S [extracellular space] <-> Taurine C2H7NO3S [periplasm]
   Genes: phoE or ompF or ompN or ompC

244. Thiocyanate transport via diffusion (extracellular to periplasm)
   Thiocyanate [extracellular space] <-> Thiocyanate [periplasm]
   Genes: phoE or ompF or ompN or ompC

245. Trehalose transport via diffusion (extracellular to periplasm)
   Trehalose [extracellular space] <-> Trehalose [periplasm]
   Genes: phoE or ompF or ompN or ompC

246. Thymidine transport via diffusion (extracellular to periplasm)
   Thymidine C10H14N2O5 [extracellular space] <-> Thymidine C10H14N2O5 [periplasm]
   Genes: phoE or ompF or ompN or ompC

247. L-tryptophan transport via diffusion (extracellular to periplasm)
   L-Tryptophan [extracellular space] <-> L-Tryptophan [periplasm]
   Genes: phoE or ompF or ompN or ompC

248. Thiosulfate transport via diffusion (extracellular to periplasm)
   Thiosulfate [extracellular space] <-> Thiosulfate [periplasm]
   Genes: phoE or ompF or ompN or ompC

249. Tetracycline transport via diffusion (extracellular to periplasm)
   Tetracycline [extracellular space] <-> Tetracycline [periplasm]
   Genes: phoE or ompF or ompN or ompC

250. Tyramine transport via diffusion (extracellular to periplasm)
   Tyramine [extracellular space] <-> Tyramine [periplasm]
   Genes: phoE or ompF or ompN or ompC

251. Phopho-L-tyrosine transport via diffusion (extracellular to periplasm)
   Phosphotyrosine [extracellular space] <-> Phosphotyrosine [periplasm]
   Genes: phoE or ompF or ompN or ompC

252. L-tyrosine transport via diffusion (extracellular to periplasm)
   L-Tyrosine [extracellular space] <-> L-Tyrosine [periplasm]
   Genes: phoE or ompF or ompN or ompC

253. Tungstate transport via diffusion (extracellular to periplasm)
   Tungstate [extracellular space] <-> Tungstate [periplasm]
   Genes: phoE or ompF or ompN or ompC

254. UDP-N-acetyl-D-glucosamine transport via diffusion (extracellular to periplasm)
   UDP-N-acetyl-D-glucosamine [extracellular space] <-> UDP-N-acetyl-D-glucosamine [periplasm]
   Genes: phoE or ompF or ompN or ompC

255. L-valine transport via diffusion (extracellular to periplasm)
   L-Valine [extracellular space] <-> L-Valine [periplasm]
   Genes: phoE or ompF or ompN or ompC

256. UDP-N-acetyl-D-galactosamine transport via diffusion (extracellular to periplasm)
   UDP-N-acetyl-D-galactosamine [extracellular space] <-> UDP-N-acetyl-D-galactosamine [periplasm]
   Genes: phoE or ompF or ompN or ompC

257. UDPgalactose transport via diffusion (extracellular to periplasm)
   UDPgalactose [extracellular space] <-> UDPgalactose [periplasm]
   Genes: phoE or ompF or ompN or ompC

258. Xanthine transport via diffusion (extracellular to periplasm)
   Xanthine [extracellular space] <-> Xanthine [periplasm]
   Genes: phoE or ompF or ompN or ompC

259. XMP transport via diffusion (extracellular to periplasm)
   Xanthosine 5'-phosphate [extracellular space] <-> Xanthosine 5'-phosphate [periplasm]
   Genes: phoE or ompF or ompN or ompC

260. Xanthosine transport via diffusion (extracellular to periplasm)
   Xanthosine [extracellular space] <-> Xanthosine [periplasm]
   Genes: phoE or ompF or ompN or ompC

261. Ribose transport via diffusion (extracellular to periplasm)
   D-Ribose [extracellular space] <-> D-Ribose [periplasm]
   Genes: phoE or ompF or ompN or ompC

262. UDP-D-glucuronate transport via diffusion (extracellular to periplasm)
   UDP-D-glucuronate [extracellular space] <-> UDP-D-glucuronate [periplasm]
   Genes: phoE or ompF or ompN or ompC

263. L-xylulose transport via diffusion (extracellular to periplasm)
   L-Xylulose [extracellular space] <-> L-Xylulose [periplasm]
   Genes: phoE or ompF or ompN or ompC

264. UDPglucose transport via diffusion (extracellular to periplasm)
   UDPglucose [extracellular space] <-> UDPglucose [periplasm]
   Genes: phoE or ompF or ompN or ompC

265. D-xylose transport via diffusion (extracellular to periplasm)
   D-Xylose [extracellular space] <-> D-Xylose [periplasm]
   Genes: phoE or ompF or ompN or ompC

266. Zinc (Zn+2) transport via diffusion (extracellular to periplasm)
   Zinc [extracellular space] <-> Zinc [periplasm]
   Genes: phoE or ompF or ompN or ompC

267. L-rhamnose transport via diffusion (extracellular to periplasm)
   L-Rhamnose [extracellular space] <-> L-Rhamnose [periplasm]
   Genes: phoE or ompF or ompN or ompC

268. UMP transport via diffusion (extracellular to periplasm)
   UMP C9H11N2O9P [extracellular space] <-> UMP C9H11N2O9P [periplasm]
   Genes: phoE or ompF or ompN or ompC

269. Uracil transport via diffusion (extracellular to periplasm)
   Uracil [extracellular space] <-> Uracil [periplasm]
   Genes: phoE or ompF or ompN or ompC

270. Urea transport via diffusion (extracellular to periplasm)
   Urea CH4N2O [extracellular space] <-> Urea CH4N2O [periplasm]
   Genes: phoE or ompF or ompN or ompC